# Metabolic pathways - Basfia succiniciproducens (part 3 of 6)
KEGG pathway bsun01100
Organism: Basfia succiniciproducens (Prokaryotes > Bacteria > other Gammaproteobacteria > Basfia)
Derived from the reference map by orthology, which does not show that the pathway is active here.

Lipoic acid biosynthesis, plants and bacteria, octanoyl-ACP => dihydrolipoyl-E2/H (module M00881, complete in this genome):
3. From the substrate of step 1: Octanoyl-[acp] <=> [Glycine cleavage system H]-N6-octanoyl-L-lysine. Octanoyl-[acp] + Glycine cleavage system H <=> [Glycine cleavage system H]-N6-octanoyl-L-lysine + Acyl-carrier protein (R12428, EC 2.3.1.181). Catalysed by lipoyl(octanoyl) transferase: A4G13_06470.
4. [Glycine cleavage system H]-N6-octanoyl-L-lysine <=> Dihydrolipoylprotein. [Glycine cleavage system H]-N6-octanoyl-L-lysine + [Fe-S] cluster scaffold protein carrying a [4Fe-4S]2+ cluster + 2 S-Adenosyl-L-methionine + 2 Reduced [2Fe-2S] ferredoxin + 8 H+ <=> Dihydrolipoylprotein + [Fe-S] cluster scaffold protein + 2 Hydrogen sulfide + 4 Fe2+ + 2 L-Methionine + 2 5'-Deoxyadenosine + 2 Oxidized [2Fe-2S] ferredoxin (R12424, EC 2.8.1.8). Catalysed by lipoyl synthase: A4G13_06475.

Serine biosynthesis, glycerate-3P => serine (module M00020, complete in this genome):
1. 3-Phospho-D-glycerate <=> 3-Phosphonooxypyruvate. 3-Phospho-D-glycerate + NAD+ <=> 3-Phosphonooxypyruvate + NADH + H+ (R01513, EC 1.1.1.95). Catalysed by D-3-phosphoglycerate dehydrogenase / 2-oxoglutarate reductase: A4G13_06045.
2. 3-Phosphonooxypyruvate <=> O-Phospho-L-serine. O-Phospho-L-serine + 2-Oxoglutarate <=> 3-Phosphonooxypyruvate + L-Glutamate (R04173, EC 2.6.1.52). Catalysed by phosphoserine aminotransferase: A4G13_05330.
3. O-Phospho-L-serine <=> L-Serine. O-Phospho-L-serine + H2O <=> L-Serine + Orthophosphate (R00582, EC 3.1.3.3). Catalysed by phosphoserine phosphatase: A4G13_06115.

Proline biosynthesis, glutamate => proline (module M00015, complete in this genome):
1. L-Glutamate <=> L-Glutamyl 5-phosphate. ATP + L-Glutamate <=> ADP + L-Glutamyl 5-phosphate (R00239, EC 2.7.2.11). Catalysed by glutamate 5-kinase: A4G13_06320.
2. L-Glutamyl 5-phosphate <=> L-Glutamate 5-semialdehyde. L-Glutamate 5-semialdehyde + Orthophosphate + NADP+ <=> L-Glutamyl 5-phosphate + NADPH + H+ (R03313, EC 1.2.1.41). Catalysed by glutamate-5-semialdehyde dehydrogenase: A4G13_05465.
3. L-Glutamate 5-semialdehyde <=> (S)-1-Pyrroline-5-carboxylate. L-Glutamate 5-semialdehyde <=> (S)-1-Pyrroline-5-carboxylate + H2O (R03314). Non-enzymatic.
4. (S)-1-Pyrroline-5-carboxylate <=> L-Proline. L-Proline + NADP+ <=> (S)-1-Pyrroline-5-carboxylate + NADPH + H+ (R01251, EC 1.5.1.2). Catalysed by pyrroline-5-carboxylate reductase: A4G13_06610.

Phosphatidylethanolamine (PE) biosynthesis, PA => PS => PE (module M00093, complete in this genome):
1. Phosphatidate <=> CDP-diacylglycerol. CTP + Phosphatidate <=> Diphosphate + CDP-diacylglycerol (R01799, EC 2.7.7.41). Catalysed by phosphatidate cytidylyltransferase: A4G13_06925.
2. CDP-diacylglycerol <=> Phosphatidylserine. CDP-diacylglycerol + L-Serine <=> CMP + Phosphatidylserine (R01800, EC 2.7.8.8). Catalysed by CDP-diacylglycerol---serine O-phosphatidyltransferase: pssA (A4G13_09700).
3. Phosphatidylserine <=> Phosphatidylethanolamine. Phosphatidylserine <=> Phosphatidylethanolamine + CO2 (R02055, EC 4.1.1.65). Catalysed by phosphatidylserine decarboxylase: A4G13_06310.

Arginine biosynthesis, ornithine => arginine (module M00844, complete in this genome):
1. Carbamoyl phosphate + L-Ornithine <=> L-Citrulline. Carbamoyl phosphate + L-Ornithine <=> Orthophosphate + L-Citrulline (R01398, EC 2.1.3.3). Catalysed by ornithine carbamoyltransferase: A4G13_03160.
2. L-Citrulline + L-Aspartate <=> N-(L-Arginino)succinate. ATP + L-Citrulline + L-Aspartate <=> AMP + Diphosphate + N-(L-Arginino)succinate (R01954, EC 6.3.4.5). Catalysed by argininosuccinate synthase: A4G13_04870.
3. N-(L-Arginino)succinate <=> L-Arginine + Fumarate. N-(L-Arginino)succinate <=> Fumarate + L-Arginine (R01086, EC 4.3.2.1). Catalysed by argininosuccinate lyase: A4G13_09640.

Sulfoquinovose degradation, sulfoglycolytic Embden-Meyerhof pathway, beta-sulfoquinovose => (S)-DHPS (module M01049, complete in this genome):
1. 6-Sulfo-beta-D-quinovose <=> 6-Deoxy-6-sulfo-D-fructose (R10765, EC 5.3.1.31). Catalysed by sulfoquinovose isomerase: A4G13_00770.
2. 6-Deoxy-6-sulfo-D-fructose <=> 6-Deoxy-6-sulfo-D-fructose 1-phosphate. ATP + 6-Deoxy-6-sulfo-D-fructose <=> ADP + 6-Deoxy-6-sulfo-D-fructose 1-phosphate (R10970, EC 2.7.1.184). Catalysed by sulfofructose kinase: A4G13_00750.
3. 6-Deoxy-6-sulfo-D-fructose 1-phosphate <=> (2S)-3-Sulfolactaldehyde. 6-Deoxy-6-sulfo-D-fructose 1-phosphate <=> Glycerone phosphate + (2S)-3-Sulfolactaldehyde (R10760, EC 4.1.2.57). Catalysed by sulfofructosephosphate aldolase: A4G13_00760.
4. (2S)-3-Sulfolactaldehyde <=> (2S)-2,3-Dihydroxypropane-1-sulfonate. (2S)-2,3-Dihydroxypropane-1-sulfonate + NAD+ <=> (2S)-3-Sulfolactaldehyde + NADH + H+ (R10719, EC 1.1.1.373). Catalysed by 4-hydroxybutyrate dehydrogenase / sulfolactaldehyde 3-reductase: A4G13_00755.

Cysteine biosynthesis, serine => cysteine (module M00021, complete in this genome):
1. L-Serine <=> O-Acetyl-L-serine. L-Serine + Acetyl-CoA <=> O-Acetyl-L-serine + CoA (R00586, EC 2.3.1.30). Catalysed by serine O-acetyltransferase: A4G13_08050.
2. O-Acetyl-L-serine + Hydrogen sulfide <=> L-Cysteine. O-Acetyl-L-serine + Hydrogen sulfide <=> L-Cysteine + Acetate (R00897, EC 2.5.1.47). Catalysed by cysteine synthase: A4G13_06175.

Phosphate acetyltransferase-acetate kinase pathway, acetyl-CoA => acetate (module M00579, complete in this genome):
1. Acetyl-CoA <=> Acetyl phosphate. Acetyl-CoA + Orthophosphate <=> CoA + Acetyl phosphate (R00230, EC 2.3.1.8). Catalysed by phosphate acetyltransferase: A4G13_02730.
2. Acetyl phosphate <=> Acetate. ATP + Acetate <=> ADP + Acetyl phosphate (R00315, EC 2.7.2.1). Catalysed by acetate kinase: A4G13_02735.

KDO2-lipid A biosynthesis, Raetz pathway, LpxL-LpxM type (module M00060, partly present):
1. UDP-N-acetyl-alpha-D-glucosamine <=> UDP-3-O-(3-hydroxytetradecanoyl)-N-acetylglucosamine. (3R)-3-Hydroxytetradecanoyl-[acyl-carrier protein] + UDP-N-acetyl-alpha-D-glucosamine <=> Acyl-carrier protein + UDP-3-O-(3-hydroxytetradecanoyl)-N-acetylglucosamine (R04567, EC 2.3.1.129). Catalysed by UDP-N-acetylglucosamine acyltransferase: A4G13_00180.
2. UDP-3-O-(3-hydroxytetradecanoyl)-N-acetylglucosamine <=> UDP-3-O-(3-hydroxytetradecanoyl)-D-glucosamine. UDP-3-O-(3-hydroxytetradecanoyl)-N-acetylglucosamine + H2O <=> UDP-3-O-(3-hydroxytetradecanoyl)-D-glucosamine + Acetate (R04587, EC 3.5.1.108). Catalysed by UDP-3-O-[3-hydroxymyristoyl] N-acetylglucosamine deacetylase: A4G13_05645.
3. UDP-3-O-(3-hydroxytetradecanoyl)-D-glucosamine <=> UDP-2,3-bis(3-hydroxytetradecanoyl)glucosamine. UDP-3-O-(3-hydroxytetradecanoyl)-D-glucosamine + (3R)-3-Hydroxytetradecanoyl-[acyl-carrier protein] <=> UDP-2,3-bis(3-hydroxytetradecanoyl)glucosamine + Acyl-carrier protein (R04550, EC 2.3.1.191). Catalysed by UDP-3-O-[3-hydroxymyristoyl] glucosamine N-acyltransferase: A4G13_06905.
4. UDP-2,3-bis(3-hydroxytetradecanoyl)glucosamine <=> Lipid X. UDP-2,3-bis(3-hydroxytetradecanoyl)glucosamine + H2O <=> UMP + Lipid X (R04549, EC 3.6.1.54). Catalysed by UDP-2,3-diacylglucosamine hydrolase: A4G13_00425.
5. UDP-2,3-bis(3-hydroxytetradecanoyl)glucosamine + Lipid X <=> Lipid A disaccharide. Reaction R04606. No gene is listed for this step.
6. Lipid A disaccharide <=> 2,3,2'3'-Tetrakis(3-hydroxytetradecanoyl)-D-glucosaminyl-1,6-beta-D-glucosamine 1,4'-bisphosphate. ATP + Lipid A disaccharide <=> ADP + 2,3,2'3'-Tetrakis(3-hydroxytetradecanoyl)-D-glucosaminyl-1,6-beta-D-glucosamine 1,4'-bisphosphate (R04657, EC 2.7.1.130). Catalysed by tetraacyldisaccharide 4'-kinase: A4G13_02410.
7. 2,3,2'3'-Tetrakis(3-hydroxytetradecanoyl)-D-glucosaminyl-1,6-beta-D-glucosamine 1,4'-bisphosphate <=> 3-Deoxy-D-manno-octulosonyl-lipid IV(A). 2,3,2'3'-Tetrakis(3-hydroxytetradecanoyl)-D-glucosaminyl-1,6-beta-D-glucosamine 1,4'-bisphosphate + CMP-3-deoxy-D-manno-octulosonate <=> 3-Deoxy-D-manno-octulosonyl-lipid IV(A) + CMP (R04658, EC 2.4.99.12). Catalysed by 3-deoxy-D-manno-octulosonic-acid transferase: A4G13_07030.
8. 3-Deoxy-D-manno-octulosonyl-lipid IV(A) <=> KDO2-lipid IVA. 3-Deoxy-D-manno-octulosonyl-lipid IV(A) + CMP-3-deoxy-D-manno-octulosonate <=> KDO2-lipid IVA + CMP (R05074, EC 2.4.99.13). Catalysed by 3-deoxy-D-manno-octulosonic-acid transferase: A4G13_07030.
9. KDO2-lipid IVA <=> Lauroyl-KDO2-lipid IV(A). Dodecanoyl-[acyl-carrier protein] + KDO2-lipid IVA <=> Lauroyl-KDO2-lipid IV(A) + Acyl-carrier protein (R05146, EC 2.3.1.241). Catalysed by Kdo2-lipid IVA lauroyltransferase/acyltransferase: A4G13_03940.
10. Lauroyl-KDO2-lipid IV(A) <=> KDO2-lipid A. Tetradecanoyl-[acp] + Lauroyl-KDO2-lipid IV(A) <=> KDO2-lipid A + Acyl-carrier protein (R05075, EC 2.3.1.243). Catalysed by lauroyl-Kdo2-lipid IVA myristoyltransferase: A4G13_02130.

Glycolysis (Embden-Meyerhof pathway), glucose => pyruvate (module M00001, partly present):
1. alpha-D-Glucose <=> alpha-D-Glucose 6-phosphate. Reaction R01786 or R02189 or R09085. No gene is listed for this step.
2. alpha-D-Glucose 6-phosphate <=> D-Fructose 6-phosphate. Reaction R13199 (A4G13_03600), as in step 9 of module M00004.
3. D-Fructose 6-phosphate <=> D-Fructose 1,6-bisphosphate. ATP + D-Fructose 6-phosphate <=> ADP + D-Fructose 1,6-bisphosphate (R00756, EC 2.7.1.11). Catalysed by 6-phosphofructokinase 1: A4G13_10280.
4. D-Fructose 1,6-bisphosphate <=> Glycerone phosphate + D-Glyceraldehyde 3-phosphate. Reaction R01068 (A4G13_09675), as in step 7 of module M00003.
5. Glycerone phosphate <=> D-Glyceraldehyde 3-phosphate. Reaction R01015 (A4G13_02925, A4G13_10045), as in step 6 of module M00003.
6. D-Glyceraldehyde 3-phosphate <=> 3-Phospho-D-glyceroyl phosphate. Reaction R01061 (A4G13_06025), as in step 5 of module M00003.
7. 3-Phospho-D-glyceroyl phosphate <=> 3-Phospho-D-glycerate. Reaction R01512 (A4G13_09680), as in step 4 of module M00003.
8. 3-Phospho-D-glycerate <=> 2-Phospho-D-glycerate. Reaction R01518 (gpmA), as in step 3 of module M00003.
9. 2-Phospho-D-glycerate <=> Phosphoenolpyruvate. Reaction R00658 (A4G13_09730), as in step 2 of module M00003.
10. Phosphoenolpyruvate <=> Pyruvate. ATP + Pyruvate <=> ADP + Phosphoenolpyruvate (R00200, EC 2.7.1.40). Catalysed by pyruvate kinase: A4G13_03680.

Menaquinone biosynthesis, chorismate (+ polyprenyl-PP) => menaquinol (module M00116, partly present):
1. Chorismate <=> Isochorismate (R01717, EC 5.4.4.2). Catalysed by menaquinone-specific isochorismate synthase: A4G13_06625.
2. Isochorismate <=> 2-Succinyl-5-enolpyruvyl-6-hydroxy-3-cyclohexene-1-carboxylate. Isochorismate + 2-Oxoglutarate <=> 2-Succinyl-5-enolpyruvyl-6-hydroxy-3-cyclohexene-1-carboxylate + CO2 (R08165, EC 2.2.1.9). Catalysed by 2-succinyl-5-enolpyruvyl-6-hydroxy-3-cyclohexene-1-carboxylate synthase: A4G13_06630.
3. 2-Succinyl-5-enolpyruvyl-6-hydroxy-3-cyclohexene-1-carboxylate <=> (1R,6R)-6-Hydroxy-2-succinylcyclohexa-2,4-diene-1-carboxylate. 2-Succinyl-5-enolpyruvyl-6-hydroxy-3-cyclohexene-1-carboxylate <=> (1R,6R)-6-Hydroxy-2-succinylcyclohexa-2,4-diene-1-carboxylate + Pyruvate (R08166, EC 4.2.99.20). Catalysed by 2-succinyl-6-hydroxy-2,4-cyclohexadiene-1-carboxylate synthase: A4G13_06635.
4. (1R,6R)-6-Hydroxy-2-succinylcyclohexa-2,4-diene-1-carboxylate <=> 2-Succinylbenzoate. 2-Succinylbenzoate + H2O <=> (1R,6R)-6-Hydroxy-2-succinylcyclohexa-2,4-diene-1-carboxylate (R04031, EC 4.2.1.113). Catalysed by o-succinylbenzoate synthase: A4G13_06290.
5. 2-Succinylbenzoate <=> 2-Succinylbenzoyl-CoA. ATP + 2-Succinylbenzoate + CoA <=> AMP + Diphosphate + 2-Succinylbenzoyl-CoA (R04030, EC 6.2.1.26). Catalysed by o-succinylbenzoate---CoA ligase: A4G13_02105.
6. 2-Succinylbenzoyl-CoA <=> 1,4-Dihydroxy-2-naphthoyl-CoA. 2-Succinylbenzoyl-CoA <=> 1,4-Dihydroxy-2-naphthoyl-CoA + H2O (R07263, EC 4.1.3.36). Catalysed by naphthoate synthase: A4G13_06640.
7. 1,4-Dihydroxy-2-naphthoyl-CoA <=> 1,4-Dihydroxy-2-naphthoate. 1,4-Dihydroxy-2-naphthoyl-CoA + H2O <=> 1,4-Dihydroxy-2-naphthoate + CoA (R07262, EC 3.1.2.28). Catalysed by 1,4-dihydroxy-2-naphthoyl-CoA hydrolase: A4G13_04335.
8. 1,4-Dihydroxy-2-naphthoate + all-trans-Polyprenyl diphosphate <=> Demethylmenaquinol. all-trans-Polyprenyl diphosphate + 1,4-Dihydroxy-2-naphthoate <=> Demethylmenaquinol + Diphosphate + CO2 (R10757, EC 2.5.1.74). Catalysed by 1,4-dihydroxy-2-naphthoate polyprenyltransferase: A4G13_06410.
9. Demethylmenaquinol <=> Menaquinol. Reaction R09736. No gene is listed for this step.

C5 isoprenoid biosynthesis, non-mevalonate pathway (module M00096, partly present):
1. D-Glyceraldehyde 3-phosphate + Pyruvate <=> 1-Deoxy-D-xylulose 5-phosphate. Pyruvate + D-Glyceraldehyde 3-phosphate <=> 1-Deoxy-D-xylulose 5-phosphate + CO2 (R05636, EC 2.2.1.7). Catalysed by 1-deoxy-D-xylulose-5-phosphate synthase: A4G13_03095.
2. 1-Deoxy-D-xylulose 5-phosphate <=> 2-C-Methyl-D-erythritol 4-phosphate. 2-C-Methyl-D-erythritol 4-phosphate + NADP+ <=> 1-Deoxy-D-xylulose 5-phosphate + NADPH + H+ (R05688, EC 1.1.1.267). Catalysed by 1-deoxy-D-xylulose-5-phosphate reductoisomerase: A4G13_06935.
3. 2-C-Methyl-D-erythritol 4-phosphate <=> 4-(Cytidine 5'-diphospho)-2-C-methyl-D-erythritol. 2-C-Methyl-D-erythritol 4-phosphate + CTP <=> 4-(Cytidine 5'-diphospho)-2-C-methyl-D-erythritol + Diphosphate (R05633, EC 2.7.7.60). Catalysed by 2-C-methyl-D-erythritol 4-phosphate cytidylyltransferase: A4G13_08305.
4. 4-(Cytidine 5'-diphospho)-2-C-methyl-D-erythritol <=> 2-Phospho-4-(cytidine 5'-diphospho)-2-C-methyl-D-erythritol. 4-(Cytidine 5'-diphospho)-2-C-methyl-D-erythritol + ATP <=> 2-Phospho-4-(cytidine 5'-diphospho)-2-C-methyl-D-erythritol + ADP (R05634, EC 2.7.1.148). Catalysed by 4-diphosphocytidyl-2-C-methyl-D-erythritol kinase: A4G13_05140.
5. 2-Phospho-4-(cytidine 5'-diphospho)-2-C-methyl-D-erythritol <=> 2-C-Methyl-D-erythritol 2,4-cyclodiphosphate. 2-Phospho-4-(cytidine 5'-diphospho)-2-C-methyl-D-erythritol <=> 2-C-Methyl-D-erythritol 2,4-cyclodiphosphate + CMP (R05637, EC 4.6.1.12). Catalysed by 2-C-methyl-D-erythritol 2,4-cyclodiphosphate synthase: A4G13_08300.
6. 2-C-Methyl-D-erythritol 2,4-cyclodiphosphate <=> 1-Hydroxy-2-methyl-2-butenyl 4-diphosphate. 2-C-Methyl-D-erythritol 2,4-cyclodiphosphate + 2 Reduced ferredoxin <=> 1-Hydroxy-2-methyl-2-butenyl 4-diphosphate + H2O + 2 Oxidized ferredoxin (R08689, EC 1.17.7.1). Catalysed by (E)-4-hydroxy-3-methylbut-2-enyl-diphosphate synthase: A4G13_06890. Alternatively: 1-Hydroxy-2-methyl-2-butenyl 4-diphosphate + H2O + Oxidized flavodoxin <=> 2-C-Methyl-D-erythritol 2,4-cyclodiphosphate + Reduced flavodoxin (R10859, EC 1.17.7.3). Catalysed by (E)-4-hydroxy-3-methylbut-2-enyl-diphosphate synthase: A4G13_06890.
7. 1-Hydroxy-2-methyl-2-butenyl 4-diphosphate <=> Isopentenyl diphosphate. 1-Hydroxy-2-methyl-2-butenyl 4-diphosphate + 2 Reduced ferredoxin + 2 H+ <=> Isopentenyl diphosphate + 2 Oxidized ferredoxin + H2O (R05884, EC 1.17.7.4). Catalysed by 4-hydroxy-3-methylbut-2-en-1-yl diphosphate reductase: A4G13_06070.
8. Isopentenyl diphosphate <=> Dimethylallyl diphosphate. Reaction R01123. No gene is listed for this step.

Pimeloyl-ACP biosynthesis, BioC-BioH pathway, malonyl-ACP => pimeloyl-ACP (module M00572, partly present):
1. Malonyl-[acyl-carrier protein] <=> Malonyl-[acp] methyl ester. Reaction R09543. No gene is listed for this step.
2. Malonyl-[acp] methyl ester <=> 3-Ketoglutaryl-[acp] methyl ester. Malonyl-[acp] methyl ester + Malonyl-[acyl-carrier protein] <=> 3-Ketoglutaryl-[acp] methyl ester + CO2 + Acyl-carrier protein (R10115, EC 2.3.1.41). Catalysed by 3-oxoacyl-[acyl-carrier-protein] synthase I: A4G13_05415.
3. 3-Ketoglutaryl-[acp] methyl ester <=> 3-Hydroxyglutaryl-[acp] methyl ester. 3-Ketoglutaryl-[acp] methyl ester + NADPH + H+ <=> 3-Hydroxyglutaryl-[acp] methyl ester + NADP+ (R10116, EC 1.1.1.100). Catalysed by 3-oxoacyl-[acyl-carrier protein] reductase: fabG.
4. 3-Hydroxyglutaryl-[acp] methyl ester <=> Enoylglutaryl-[acp] methyl ester. 3-Hydroxyglutaryl-[acp] methyl ester <=> Enoylglutaryl-[acp] methyl ester + H2O (R10117, EC 4.2.1.59). Catalysed by 3-hydroxyacyl-[acyl-carrier-protein] dehydratase: A4G13_00175.
5. Enoylglutaryl-[acp] methyl ester <=> Glutaryl-[acp] methyl ester. Enoylglutaryl-[acp] methyl ester + NADPH + H+ <=> Glutaryl-[acp] methyl ester + NADP+ (R10118, EC 1.3.1.10). Catalysed by enoyl-[acyl-carrier protein] reductase I: A4G13_04815.
6. Glutaryl-[acp] methyl ester <=> 3-Ketopimeloyl-[acp] methyl ester. Glutaryl-[acp] methyl ester + Malonyl-[acyl-carrier protein] <=> 3-Ketopimeloyl-[acp] methyl ester + CO2 + Acyl-carrier protein (R10119, EC 2.3.1.41). Catalysed by 3-oxoacyl-[acyl-carrier-protein] synthase I: A4G13_05415.
7. 3-Ketopimeloyl-[acp] methyl ester <=> 3-Hydroxypimeloyl-[acp] methyl ester. 3-Ketopimeloyl-[acp] methyl ester + NADPH + H+ <=> 3-Hydroxypimeloyl-[acp] methyl ester + NADP+ (R10120, EC 1.1.1.100). Catalysed by 3-oxoacyl-[acyl-carrier protein] reductase: fabG.
8. 3-Hydroxypimeloyl-[acp] methyl ester <=> Enoylpimeloyl-[acp] methyl ester. 3-Hydroxypimeloyl-[acp] methyl ester <=> Enoylpimeloyl-[acp] methyl ester + H2O (R10121, EC 4.2.1.59). Catalysed by 3-hydroxyacyl-[acyl-carrier-protein] dehydratase: A4G13_00175.
9. Enoylpimeloyl-[acp] methyl ester <=> Pimeloyl-[acyl-carrier protein] methyl ester. Enoylpimeloyl-[acp] methyl ester + NADPH + H+ <=> Pimeloyl-[acyl-carrier protein] methyl ester + NADP+ (R10122, EC 1.3.1.10). Catalysed by enoyl-[acyl-carrier protein] reductase I: A4G13_04815.
10. Pimeloyl-[acyl-carrier protein] methyl ester <=> Pimeloyl-[acyl-carrier protein]. Reaction R09725. No gene is listed for this step.

Formaldehyde assimilation, serine pathway (module M00346, partly present):
1. Glycine <=> L-Serine. 5,10-Methylenetetrahydrofolate + Glycine + H2O <=> Tetrahydrofolate + L-Serine (R00945, EC 2.1.2.1). Catalysed by glycine hydroxymethyltransferase: glyA (A4G13_04110).
2. L-Serine <=> Hydroxypyruvate. Reaction R00588. No gene is listed for this step.
3. Hydroxypyruvate <=> D-Glycerate. D-Glycerate + NAD+ <=> Hydroxypyruvate + NADH + H+ (R01388, EC 1.1.1.29). Catalysed by glycerate dehydrogenase: A4G13_03635.
4. D-Glycerate <=> 2-Phospho-D-glycerate. D-Glycerate + ATP <=> 2-Phospho-D-glycerate + ADP (R08572, EC 2.7.1.165). Catalysed by glycerate 2-kinase: A4G13_01265.
5. 2-Phospho-D-glycerate <=> Phosphoenolpyruvate. Reaction R00658 (A4G13_09730), as in step 2 of module M00003.
6. Phosphoenolpyruvate <=> Oxaloacetate. Orthophosphate + Oxaloacetate <=> H2O + Phosphoenolpyruvate + CO2 (R00345, EC 4.1.1.31). Catalysed by phosphoenolpyruvate carboxylase: A4G13_02810.
7. Oxaloacetate <=> (S)-Malate. Reaction R00342 (A4G13_03955), as in step 10 of module M00009.
8. (S)-Malate <=> L-Malyl-CoA. Reaction R01256. No gene is listed for this step.
9. L-Malyl-CoA <=> Glyoxylate. Reaction R00473. No gene is listed for this step.
10. Glyoxylate <=> Glycine. Reaction R00588. No gene is listed for this step.

Denitrification, nitrate => nitrogen (module M00529, partly present):
1. Nitrate <=> Nitrite. Nitrite + Acceptor + H2O <=> Nitrate + Reduced acceptor (R00798, EC 1.7.99.-). Catalysed by nitrate reductase (cytochrome): A4G13_08335; nitrate reductase (cytochrome), electron transfer subunit: A4G13_08320.
* Alternative to step 1: Nitrate <=> Nitrite. 2 Ferrocytochrome + Nitrate <=> 2 Ferricytochrome + Nitrite + H2O (R03071, EC 1.9.6.1). Catalysed by nitrate reductase (cytochrome): A4G13_08335.
2. Nitrite <=> Nitric oxide. Nitric oxide + H2O + Ferricytochrome c <=> Nitrite + Ferrocytochrome c + H+ (R00783, EC 1.7.2.1). Catalysed by nitrite reductase (NO-forming): A4G13_02165. Alternatively: Nitric oxide + H2O + Oxidized azurin <=> Nitrite + Reduced azurin + H+ (R00785, EC 1.7.2.1). Catalysed by nitrite reductase (NO-forming): A4G13_02165.
3. Nitric oxide <=> Nitrous oxide. 2 Nitric oxide + 2 Ferrocytochrome c + 2 H+ <=> Nitrous oxide + 2 Ferricytochrome c + H2O (R00294, EC 1.7.2.5). Catalysed by nitric oxide reductase subunit B: A4G13_09900.
4. Nitrous oxide <=> Nitrogen. Reaction R02804. No gene is listed for this step.

Ornithine-ammonia cycle (module M00978, partly present):
1. Ammonia <=> L-Glutamine. ATP + L-Glutamate + Ammonia <=> ADP + Orthophosphate + L-Glutamine (R00253, EC 6.3.1.2). Catalysed by glutamine synthetase: A4G13_09760.
2. L-Glutamine <=> Carbamoyl phosphate. 2 ATP + L-Glutamine + HCO3- + H2O <=> 2 ADP + Orthophosphate + L-Glutamate + Carbamoyl phosphate (R00575, EC 6.3.5.5). Catalysed by carbamoyl-phosphate synthase large subunit: A4G13_04915, A4G13_08150; carbamoyl-phosphate synthase small subunit: A4G13_08155.
3. Carbamoyl phosphate <=> L-Citrulline. Reaction R01398 (A4G13_03160), as in step 1 of module M00844.
4. L-Citrulline <=> N-(L-Arginino)succinate. Reaction R01954 (A4G13_04870), as in step 2 of module M00844.
5. N-(L-Arginino)succinate <=> L-Arginine. Reaction R01086 (A4G13_09640), as in step 3 of module M00844.
6. L-Arginine <=> CO2 + Ammonia. Reaction R13308. No gene is listed for this step.

De novo pyrimidine biosynthesis, glutamine (+ PRPP) => UMP (module M00051, partly present):
1. L-Glutamine <=> Carbamoyl phosphate. Reaction R00575 (A4G13_04915, A4G13_08150, A4G13_08155), as in step 2 of module M00978.
2. Carbamoyl phosphate <=> N-Carbamoyl-L-aspartate. Reaction R01397. No gene is listed for this step.
3. N-Carbamoyl-L-aspartate <=> (S)-Dihydroorotate. Reaction R01993. No gene is listed for this step.
4. (S)-Dihydroorotate <=> Orotate. (S)-Dihydroorotate + Quinone <=> Orotate + Hydroquinone (R01868, EC 1.3.5.2). Catalysed by dihydroorotate dehydrogenase: A4G13_02950.
5. Orotate + 5-Phospho-alpha-D-ribose 1-diphosphate <=> Orotidine 5'-phosphate. Orotidine 5'-phosphate + Diphosphate <=> Orotate + 5-Phospho-alpha-D-ribose 1-diphosphate (R01870, EC 2.4.2.10). Catalysed by orotate phosphoribosyltransferase: A4G13_09705.
6. Orotidine 5'-phosphate <=> UMP. Orotidine 5'-phosphate <=> UMP + CO2 (R00965, EC 4.1.1.23). Catalysed by orotidine-5'-phosphate decarboxylase: A4G13_04835.

Glucuronate degradation, glucuronate => pyruvate + glyceraldehyde-3P (module M00061, partly present):
1. D-Glucuronate <=> D-Fructuronate (R01482, EC 5.3.1.12). Catalysed by glucuronate isomerase: A4G13_00515, A4G13_00585.
2. D-Fructuronate <=> D-Mannonate. Reaction R02454. No gene is listed for this step.
3. D-Mannonate <=> 2-Dehydro-3-deoxy-D-gluconate. D-Mannonate <=> 2-Dehydro-3-deoxy-D-gluconate + H2O (R05606, EC 4.2.1.8). Catalysed by mannonate dehydratase: A4G13_00550.
4. 2-Dehydro-3-deoxy-D-gluconate <=> 2-Dehydro-3-deoxy-6-phospho-D-gluconate. Reaction R01541 (A4G13_00590, A4G13_00680), as in step 4 of module M00631.
5. 2-Dehydro-3-deoxy-6-phospho-D-gluconate <=> Pyruvate + D-Glyceraldehyde 3-phosphate. Reaction R05605 (A4G13_00595, A4G13_00685), as in step 5 of module M00631.

Pyridoxal phosphate biosynthesis, erythrose-4P => pyridoxal-P (module M00124, partly present):
1. D-Erythrose 4-phosphate <=> 4-Phospho-D-erythronate. Reaction R01825. No gene is listed for this step.
2. 4-Phospho-D-erythronate <=> 2-Oxo-3-hydroxy-4-phosphobutanoate. Reaction R04210. No gene is listed for this step.
3. 2-Oxo-3-hydroxy-4-phosphobutanoate <=> O-Phospho-4-hydroxy-L-threonine. O-Phospho-4-hydroxy-L-threonine + 2-Oxoglutarate <=> 2-Oxo-3-hydroxy-4-phosphobutanoate + L-Glutamate (R05085, EC 2.6.1.52). Catalysed by phosphoserine aminotransferase: A4G13_05330.
4. O-Phospho-4-hydroxy-L-threonine <=> 2-Amino-3-oxo-4-phosphonooxybutyrate. O-Phospho-4-hydroxy-L-threonine + NAD+ <=> 2-Amino-3-oxo-4-phosphonooxybutyrate + NADH + H+ (R05681, EC 1.1.1.262). Catalysed by 4-hydroxythreonine-4-phosphate dehydrogenase: A4G13_02875.
5. 2-Amino-3-oxo-4-phosphonooxybutyrate <=> 3-Amino-2-oxopropyl phosphate. 2-Amino-3-oxo-4-phosphonooxybutyrate <=> 3-Amino-2-oxopropyl phosphate + CO2 (R07406, EC 1.1.1.262). Catalysed by 4-hydroxythreonine-4-phosphate dehydrogenase: A4G13_02875.
6. 3-Amino-2-oxopropyl phosphate <=> Pyridoxine phosphate. Reaction R05838. No gene is listed for this step.
7. Pyridoxine phosphate <=> Pyridoxal phosphate. Pyridoxine phosphate + Oxygen <=> Hydrogen peroxide + Pyridoxal phosphate (R00278, EC 1.4.3.5). Catalysed by pyridoxamine 5'-phosphate oxidase: A4G13_07455.

Molybdenum cofactor biosynthesis, GTP => molybdenum cofactor (module M00880, partly present):
1. GTP <=> (8S)-3',8-Cyclo-7,8-dihydroguanosine 5'-triphosphate. GTP + S-Adenosyl-L-methionine + Reduced acceptor <=> (8S)-3',8-Cyclo-7,8-dihydroguanosine 5'-triphosphate + 5'-Deoxyadenosine + L-Methionine + Acceptor (R09394, EC 4.1.99.22). Catalysed by GTP 3',8-cyclase: moaA (A4G13_02830).
2. (8S)-3',8-Cyclo-7,8-dihydroguanosine 5'-triphosphate <=> Precursor Z. (8S)-3',8-Cyclo-7,8-dihydroguanosine 5'-triphosphate + H2O <=> Precursor Z + Diphosphate (R11372, EC 4.6.1.17). Catalysed by cyclic pyranopterin monophosphate synthase: A4G13_02835.
3. Precursor Z <=> Molybdopterin. Precursor Z + 2 Thiocarboxy-[sulfur-carrier protein] <=> Molybdopterin + 2 Sulfur-carrier protein (R09395, EC 2.8.1.12). Catalysed by molybdopterin synthase catalytic subunit: moaE (A4G13_02845).
4. Molybdopterin <=> Adenylated molybdopterin. Reaction R09726. No gene is listed for this step.
5. Adenylated molybdopterin <=> Molybdoenzyme molybdenum cofactor. Adenylated molybdopterin + Molybdate <=> Molybdoenzyme molybdenum cofactor + AMP + H2O (R09735, EC 2.10.1.1). Catalysed by molybdopterin molybdotransferase: A4G13_02760.

Adenine ribonucleotide degradation, AMP => Urate (module M00958, partly present):
1. AMP <=> IMP. Reaction R00181. No gene is listed for this step.
2. IMP <=> Inosine. IMP + H2O <=> Inosine + Orthophosphate (R01126, EC 3.1.3.5). Catalysed by 5'/3'-nucleotidase: A4G13_08290.
3. From the substrate of step 1: AMP <=> Adenosine. AMP + H2O <=> Adenosine + Orthophosphate (R00183, EC 3.1.3.5). Catalysed by 5'/3'-nucleotidase: A4G13_08290.
4. Adenosine <=> Inosine. Adenosine + H2O <=> Inosine + Ammonia (R01560, EC 3.5.4.4). Catalysed by purine-nucleoside/S-methyl-5'-thioadenosine phosphorylase / adenosine deaminase: A4G13_06495.
5. Inosine <=> Hypoxanthine. Inosine + Orthophosphate <=> Hypoxanthine + alpha-D-Ribose 1-phosphate (R01863, EC 2.4.2.1). Catalysed by purine-nucleoside phosphorylase: A4G13_06805; purine-nucleoside/S-methyl-5'-thioadenosine phosphorylase / adenosine deaminase: A4G13_06495.
6. Hypoxanthine <=> Xanthine. Reaction R01768 or R01769. No gene is listed for this step.
7. Xanthine <=> Urate. Reaction R02103 or R02107. No gene is listed for this step.

UDP-ManNAc3NAcA biosynthesis, UDP-GlcNAc => UDP-ManNAc3NAcA (module M01035, partly present):
1. UDP-N-acetyl-alpha-D-glucosamine <=> UDP-N-acetyl-2-amino-2-deoxy-D-glucuronate. UDP-N-acetyl-alpha-D-glucosamine + 2 NAD+ + H2O <=> UDP-N-acetyl-2-amino-2-deoxy-D-glucuronate + 2 NADH + 2 H+ (R00421, EC 1.1.1.136). Catalysed by UDP-N-acetyl-D-glucosamine/UDP-N-acetyl-D-galactosamine dehydrogenase: A4G13_04965.
2. UDP-N-acetyl-2-amino-2-deoxy-D-glucuronate <=> UDP-2-acetamido-2-deoxy-alpha-D-ribo-hex-3-uluronate. UDP-N-acetyl-2-amino-2-deoxy-D-glucuronate + NAD+ <=> UDP-2-acetamido-2-deoxy-alpha-D-ribo-hex-3-uluronate + NADH + H+ (R10140, EC 1.1.1.335). Catalysed by UDP-N-acetyl-2-amino-2-deoxyglucuronate dehydrogenase: A4G13_04960.
3. UDP-2-acetamido-2-deoxy-alpha-D-ribo-hex-3-uluronate <=> UDP-2-acetamido-3-amino-2,3-dideoxy-alpha-D-glucuronate. UDP-2-acetamido-2-deoxy-alpha-D-ribo-hex-3-uluronate + L-Glutamate <=> UDP-2-acetamido-3-amino-2,3-dideoxy-alpha-D-glucuronate + 2-Oxoglutarate (R10141, EC 2.6.1.98). Catalysed by UDP-2-acetamido-2-deoxy-ribo-hexuluronate aminotransferase: A4G13_04950.
4. UDP-2-acetamido-3-amino-2,3-dideoxy-alpha-D-glucuronate <=> UDP-2,3-diacetamido-2,3-dideoxy-alpha-D-glucuronate. Acetyl-CoA + UDP-2-acetamido-3-amino-2,3-dideoxy-alpha-D-glucuronate <=> CoA + UDP-2,3-diacetamido-2,3-dideoxy-alpha-D-glucuronate (R10100, EC 2.3.1.201). Catalysed by UDP-2-acetamido-3-amino-2,3-dideoxy-glucuronate N-acetyltransferase: A4G13_04955.
5. UDP-2,3-diacetamido-2,3-dideoxy-alpha-D-glucuronate <=> UDP-2,3-diacetamido-2,3-dideoxy-alpha-D-mannuronate. Reaction R09600. No gene is listed for this step.

Phenylalanine biosynthesis, chorismate => phenylpyruvate => phenylalanine (module M00024, partly present):
1. Chorismate <=> Prephenate (R01715, EC 5.4.99.5). Catalysed by chorismate mutase / prephenate dehydratase: A4G13_05635; chorismate mutase / prephenate dehydrogenase: A4G13_03290.
2. Prephenate <=> Phenylpyruvate. Prephenate <=> Phenylpyruvate + H2O + CO2 (R01373, EC 4.2.1.51, 4.2.1.91). Catalysed by cyclohexadienyl dehydratase: A4G13_02270; chorismate mutase / prephenate dehydratase: A4G13_05635.
3. Phenylpyruvate <=> L-Phenylalanine. L-Phenylalanine + 2-Oxoglutarate <=> Phenylpyruvate + L-Glutamate (R00694, EC 2.6.1.1, 2.6.1.9). Catalysed by aspartate aminotransferase: A4G13_02930; histidinol-phosphate aminotransferase: A4G13_05335, A4G13_06770.

Tyrosine biosynthesis, chorismate => HPP => tyrosine (module M00025, partly present):
1. Chorismate <=> Prephenate. Reaction R01715 (A4G13_05635, A4G13_03290), as in step 1 of module M00024.
2. Prephenate <=> 3-(4-Hydroxyphenyl)pyruvate. Prephenate + NAD+ <=> 3-(4-Hydroxyphenyl)pyruvate + CO2 + NADH + H+ (R01728, EC 1.3.1.12). Catalysed by chorismate mutase / prephenate dehydrogenase: A4G13_03290.
3. 3-(4-Hydroxyphenyl)pyruvate <=> L-Tyrosine. L-Tyrosine + 2-Oxoglutarate <=> 3-(4-Hydroxyphenyl)pyruvate + L-Glutamate (R00734, EC 2.6.1.1, 2.6.1.9). Catalysed by aspartate aminotransferase: A4G13_02930; histidinol-phosphate aminotransferase: A4G13_05335, A4G13_06770.

C1-unit interconversion, prokaryotes (module M00140, partly present):
1. Tetrahydrofolate <=> 5,10-Methylenetetrahydrofolate. Reaction R00945 (glyA), as in step 1 of module M00346.
2. 5,10-Methylenetetrahydrofolate <=> 5,10-Methenyltetrahydrofolate. 5,10-Methylenetetrahydrofolate + NADP+ <=> 5,10-Methenyltetrahydrofolate + NADPH (R01220, EC 1.5.1.5). Catalysed by methylenetetrahydrofolate dehydrogenase (NADP+) / methenyltetrahydrofolate cyclohydrolase: A4G13_06370.
3. 5,10-Methenyltetrahydrofolate <=> 10-Formyltetrahydrofolate. 5,10-Methenyltetrahydrofolate + H2O <=> 10-Formyltetrahydrofolate + H+ (R01655, EC 3.5.4.9). Catalysed by methylenetetrahydrofolate dehydrogenase (NADP+) / methenyltetrahydrofolate cyclohydrolase: A4G13_06370.
4. 10-Formyltetrahydrofolate <=> Tetrahydrofolate. Reaction R00943. No gene is listed for this step.

Assimilatory sulfate reduction, sulfate => H2S (module M00176, partly present):
1. Sulfate <=> Adenylyl sulfate. ATP + Sulfate <=> Diphosphate + Adenylyl sulfate (R00529, EC 2.7.7.4). Catalysed by sulfate adenylyltransferase subunit 1: A4G13_03895; sulfate adenylyltransferase subunit 2: A4G13_03900.
2. Adenylyl sulfate <=> 3'-Phosphoadenylyl sulfate. Reaction R00509. No gene is listed for this step.
3. 3'-Phosphoadenylyl sulfate <=> Sulfite. Thioredoxin + 3'-Phosphoadenylyl sulfate <=> Thioredoxin disulfide + Sulfite + Adenosine 3',5'-bisphosphate (R02021, EC 1.8.4.8). Catalysed by phosphoadenosine phosphosulfate reductase: A4G13_03905.
4. Sulfite <=> Hydrogen sulfide. Hydrogen sulfide + 3 NADP+ + 3 H2O <=> Sulfite + 3 NADPH + 3 H+ (R00858, EC 1.8.1.2). Catalysed by sulfite reductase (NADPH) flavoprotein alpha-component: A4G13_03890; sulfite reductase (NADPH) hemoprotein beta-component: A4G13_03885.

Isoleucine biosynthesis, pyruvate => 2-oxobutanoate (module M00535, partly present):
1. Pyruvate <=> (R)-2-Methylmalate. Reaction R07399. No gene is listed for this step.
2. (R)-2-Methylmalate <=> 2-Methylmaleate. (R)-2-Methylmalate <=> 2-Methylmaleate + H2O (R03896, EC 4.2.1.35). Catalysed by 3-isopropylmalate/(R)-2-methylmalate dehydratase large subunit: A4G13_00860; 3-isopropylmalate/(R)-2-methylmalate dehydratase small subunit: A4G13_00855.
3. 2-Methylmaleate <=> D-erythro-3-Methylmalate. 2-Methylmaleate + H2O <=> D-erythro-3-Methylmalate (R03898, EC 4.2.1.35). Catalysed by 3-isopropylmalate/(R)-2-methylmalate dehydratase large subunit: A4G13_00860; 3-isopropylmalate/(R)-2-methylmalate dehydratase small subunit: A4G13_00855.
4. D-erythro-3-Methylmalate <=> 2-Oxobutanoate. 2-Oxobutanoate + CO2 + NADH + H+ <=> D-erythro-3-Methylmalate + NAD+ (R00994, EC 1.1.1.85). Catalysed by 3-isopropylmalate dehydrogenase: A4G13_00865.

Thiamine biosynthesis, archaea, AIR (+ NAD+) => TMP/TPP (module M00896, partly present):
1. Glycine + NAD+ <=> ADP-5-ethyl-4-methylthiazole-2-carboxylate. Reaction R12026. No gene is listed for this step.
2. ADP-5-ethyl-4-methylthiazole-2-carboxylate <=> 2-(2-Carboxy-4-methylthiazol-5-yl)ethyl phosphate. Reaction R10711. No gene is listed for this step.
